Cardiolipin Biosynthesis CL(i-13:0/i-18:0/21:0/25:0) (SMP0462666)

Organism: Homo sapiens
Category: Metabolite Pathway / Metabolic

Description
Cardiolipin (CL) is an important component of the inner mitochondrial membrane where it constitutes about 20% of the total lipid composition. It is essential for the optimal function of numerous enzymes that are involved in mitochondrial energy metabolism (Wikipedia). Cardiolipin biosynthesis occurs mainly in the mitochondria, but there also exists an alternative synthesis route for CDP-diacylglycerol that takes place in the endoplasmic reticulum. This second route may supplement this pathway. All membrane-localized enzymes are coloured dark green in the image. First, dihydroxyacetone phosphate (or glycerone phosphate) from glycolysis is used by the cytosolic enzyme glycerol-3-phosphate dehydrogenase [NAD(+)] to synthesize sn-glycerol 3-phosphate. Second, the mitochondrial outer membrane enzyme glycerol-3-phosphate acyltransferase esterifies an acyl-group to the sn-1 position of sn-glycerol 3-phosphate to form 1-acyl-sn-glycerol 3-phosphate (lysophosphatidic acid or LPA). Third, the enzyme 1-acyl-sn-glycerol-3-phosphate acyltransferase converts LPA into phosphatidic acid (PA or 1,2-diacyl-sn-glycerol 3-phosphate) by esterifying an acyl-group to the sn-2 position of the glycerol backbone. PA is then transferred to the inner mitochondrial membrane to continue cardiolipin synthesis. Fourth, magnesium-dependent phosphatidate cytidylyltransferase catalyzes the conversion of PA into CDP-diacylglycerol. Fifth, CDP-diacylglycerol--glycerol-3-phosphate 3-phosphatidyltransferase synthesizes phosphatidylglycerophosphate (PGP). Sixth, phosphatidylglycerophosphatase and protein-tyrosine phosphatase dephosphorylates PGP to form phosphatidylglycerol (PG). Last, cardiolipin synthase catalyzes the synthesis of cardiolipin by transferring a phosphatidyl group from a second CDP-diacylglycerol to PG. It requires a divalent metal cation cofactor.

References
PMID 16678169, PMID 21173190, PMID 22409430, PMID 18238778, PMID 24549054, PMID 7772607, PMID 14702039, PMID 17974005